One subsystem of Phenylobacterium-zucineum (paromita98/RECONSTRUCTION-OF-GENOME-SCALE-METABOLIC-MODEL), a genome-scale metabolic model of Phenylobacterium zucineum: 12 reactions and 4 genes.

- H2O + Cys-Gly → Glycine + L-Cysteine in the cytosol. L-cysteinylglycine dipeptidase (EC 3.4.11.1, 3.4.1.1), encoded by NC_011144_1_1911290_1909959 or NC_011144_1_363064_364323 or NC_011144_1_550709_551833. KEGG R00899; MetaNetX MNXR95828.
- H2O + Carnosine ⇌ beta-Alanine + L-Histidine in the cytosol. Nalpha-(beta-alanyl)-L-histidine hydrolase (EC 3.4.13.18), encoded by NC_011144_1_1911308_1909965. KEGG R01166; MetaNetX MNXR106849.
- H2O + Homocarnosine ⇌ L-Histidine + GABA in the cytosol. alpha-Aminobutyryl histidine hydrolase (EC 3.4.13.18), encoded by NC_011144_1_1911308_1909965. KEGG R01992; MetaNetX MNXR95133.
- H2O + L-alanine-L-glutamate ⇌ L-Glutamate + L-Alanine in the cytosol. L-alanyl-gamma-L-glutamate peptidase (EC 3.4.13.18), encoded by NC_011144_1_1911308_1909965. MetaNetX MNXR101011.
- H2O + ala-L-asp-L → L-Alanine + L-Aspartate in the cytosol. aminopeptidase (EC 3.4.13.18), encoded by NC_011144_1_1911308_1909965. MetaNetX MNXR123344.
- H2O + Gly-Met → L-Methionine + Glycine in the cytosol. aminopeptidase (EC 3.4.13.18), encoded by NC_011144_1_1911308_1909965. MetaNetX MNXR123343.
- H2O + gly-asp-L → L-Aspartate + Glycine in the cytosol. aminopeptidase (EC 3.4.13.18), encoded by NC_011144_1_1911308_1909965. MetaNetX MNXR123354.
- H2O + Ala-Gln → L-Glutamine + L-Alanine in the cytosol. aminopeptidase (EC 3.4.13.18), encoded by NC_011144_1_1911308_1909965. MetaNetX MNXR123345.
- H2O + L-alanylglycine → L-Alanine + Glycine in the cytosol. aminopeptidase (EC 3.4.13.18), encoded by NC_011144_1_1911308_1909965. MetaNetX MNXR123346.
- H2O + Ala-His → L-Alanine + L-Histidine in the cytosol. aminopeptidase (EC 3.4.13.18), encoded by NC_011144_1_1911308_1909965. MetaNetX MNXR123347.
- H2O + Ala-Leu → L-Alanine + L-Leucine in the cytosol. aminopeptidase (EC 3.4.13.18), encoded by NC_011144_1_1911308_1909965. MetaNetX MNXR123348.
- H2O + Gly-Gln → L-Glutamine + Glycine in the cytosol. aminopeptidase (EC 3.4.13.18), encoded by NC_011144_1_1911308_1909965. MetaNetX MNXR123351.

Subsystem: muropeptide degradation